Phospholipid Biosynthesis CL(10:0/12:0/10:0/12:0) (SMP0561770)

Organism: Escherichia coli (strain ATCC 8739 / DSM 1576 / Crooks)
Category: Metabolite Pathway / Metabolic

Description:
Phospholipids are membrane components in E. coli. The major phospholipids of E. coli are phosphatidylethanolamine, phosphatidylglycerol, and cardiolipin. All phospholipids contain sn-glycerol-3-phosphate esterified with fatty acids at the sn-1 and sn-2 positions. The reaction starts from a glycerone phosphate (dihydroxyacetone phosphate) produced in glycolysis. The glycerone phosphate is transformed into an sn-glycerol 3-phosphate (glycerol 3 phosphate) by NADPH-driven glycerol-3-phosphate dehydrogenase. sn-Glycerol 3-phosphate is transformed to a 1-acyl-sn-glycerol 3-phosphate (lysophosphatidic acid). This can be achieved by an sn-glycerol-3-phosphate acyltransferase that interacts either with a long-chain acyl-CoA or with an acyl-[acp]. The 1-acyl-sn-glycerol 3-phosphate is transformed into a 1,2-diacyl-sn-glycerol 3-phosphate (phosphatidic acid) through a 1-acylglycerol-3-phosphate O-acyltransferase. This compound is then converted into a CPD-diacylglycerol through a CTP phosphatidate cytididyltransferase. CPD-diacylglycerol can be transformed either into an L-1-phosphatidylserine or an L-1-phosphatidylglycerol-phosphate through a phosphatidylserine synthase or a phosphatidylglycerophosphate synthase, respectively. The L-1-phosphatidylserine transforms into L-1-phosphatidylethanolamine through a phosphatidylserine decarboxylase. On the other hand, L-1-phosphatidylglycerol-phosphate gets transformed into an L-1-phosphatidyl-glycerol through a phosphatidylglycerophosphatase. These 2 products combine to produce a cardiolipin and an ethanolamine. The L-1 phosphatidyl-glycerol can also interact with cardiolipin synthase resulting in a glycerol and a cardiolipin.

References:
PMID 8041620, PMID 9278503, PMID 16738553, PMID 10074094, PMID 6251087, PMID 6997313, PMID 1557036, PMID 2995358, PMID 2002065, PMID 9205837, PMID 3042771, PMID 7610040, PMID 3003065, PMID 8195097, PMID 9097040, PMID 2846511, PMID 8940025